Lactobacillus delbrueckii subsp. delbrueckii strain KCTC 13731 (Tjmoutinho/Lactobacillus): Phenylalanine, tyrosine and tryptophan biosynthesis
Organism: Lactobacillus delbrueckii subsp. delbrueckii
3 reactions and 5 genes.
The model file names no subsystems; reactions are grouped by the subsystem or pathway that their identifiers have in BiGG, VMH, KEGG or MetaCyc, so a group may be only a fragment of its pathway.

- ATP + Shikimate <-> ADP + H+ + 3-phosphoshikimate in the cytosol. ATP:shikimate 3-phosphotransferase (EC 2.7.1.71), encoded by 83684_._5_._peg_._1353.
- NADP + Shikimate <-> NADPH + H+ + 3-Dehydroshikimate in the cytosol. Shikimate:NADP+ 3-oxidoreductase (EC 1.1.1.25, 1.1.1.282), encoded by 83684_._5_._peg_._104 or 83684_._5_._peg_._106 or 83684_._5_._peg_._96.
- 5-Dehydroquinate -> H2O + 3-Dehydroshikimate in the cytosol. 3-Dehydroquinate hydro-lyase (EC 4.2.1.10), encoded by 83684_._5_._peg_._98.